One subsystem of ecoli (jotech/gapseq), a genome-scale metabolic model of an organism or community that the file does not name: 3 reactions and 1 gene.

1. L-2-Aminoadipate-6-semialdehyde:NAD(P)+ 6-oxidoreductase, EC 1.2.1.31
   PPi + alpha-Aminoadipoyl-C6-AMP → ATP + L-2-Aminoadipate  (cytosol)
   Genes: NP_415118.1
   KEGG R03098; MetaNetX MNXR107947

2. L-2-Aminoadipate-6-semialdehyde:NAD+ 6-oxidoreductase, EC 1.2.1.31
   H2O + NAD + 2-Aminoadipate 6-semialdehyde ⇌ 2 H+ + NADH + L-2-Aminoadipate  (cytosol)
   Genes: NP_415118.1
   KEGG R03102; MetaNetX MNXR95158

3. L-2-Aminoadipate-6-semialdehyde:NADP+ 6-oxidoreductase, EC 1.2.1.31
   H2O + NADP + 2-Aminoadipate 6-semialdehyde ⇌ 2 H+ + NADPH + L-2-Aminoadipate  (cytosol)
   Genes: NP_415118.1
   KEGG R03103; MetaNetX MNXR107948

Subsystem: L-lysine degradation VI